1950410.0 (lanl/friendlyNets): Fatty Acid Degradation
Organism: Bacteroidales bacterium UBA1458
10 reactions and 3 genes.
The model file names no subsystems; reactions are grouped by the subsystem or pathway that their identifiers have in BiGG, VMH, KEGG or MetaCyc, so a group may be only a fragment of its pathway.

1. Octanoyl-CoA:oxygen 2-oxidoreductase (rxn02679_c0), EC 1.3.3.6, 1.3.99.-, 1.3.99.13
   FAD + Octanoyl-CoA + H+ <-> FADH2 + (2E)-Octenoyl-CoA  (cytosol)
   Genes: MDA3822151.1 or MDA3822596.1

2. (S)-3-Hydroxybutanoyl-CoA:NAD+ oxidoreductase (rxn01451_c0), EC 1.1.1.211, 1.1.1.35
   (S)-3-Hydroxybutyryl-CoA + NAD <-> Acetoacetyl-CoA + NADH + H+  (cytosol)
   Genes: MDA3822263.1

3. Lauroyl-CoA:(acceptor) 2,3-oxidoreductase (rxn02720_c0), EC 1.3.3.6, 1.3.99.-, 1.3.99.13
   Lauroyl-CoA + FAD + H+ <-> (2E)-Dodecenoyl-CoA + FADH2  (cytosol)
   Genes: MDA3822151.1 or MDA3822596.1

4. Decanoyl-CoA:(acceptor) 2,3-oxidoreductase (rxn03253_c0), EC 1.3.3.6, 1.3.99.-, 1.3.99.13
   Decanoyl-CoA + FAD + H+ <-> (2E)-Decenoyl-CoA + FADH2  (cytosol)
   Genes: MDA3822151.1 or MDA3822596.1

5. Glutaryl-CoA:(acceptor) 2,3-oxidoreductase (decarboxylating) (rxn01802_c0), EC 1.3.99.7
   Glutaryl-CoA + FAD + H+ -> CO2 + Crotonyl-CoA + FADH2  (cytosol)
   Genes: MDA3822151.1

6. Butanoyl-CoA:oxygen 2-oxidoreductase (rxn00872_c0), EC 1.3.3.6, 1.3.8.1, 1.3.99.-
   Crotonyl-CoA + FADH2 -> FAD + H+ + Butyryl-CoA  (cytosol)
   Genes: MDA3822151.1 or MDA3822596.1

7. Tetradecanoyl-CoA:(acceptor) 2,3-oxidoreductase (rxn02803_c0), EC 1.3.3.6, 1.3.99.-, 1.3.99.13
   FAD + H+ + Myristoyl-CoA <-> (2E)-Tetradecenoyl-CoA + FADH2  (cytosol)
   Genes: MDA3822151.1

8. Palmitoyl-CoA:oxygen 2-oxidoreductase (rxn00946_c0), EC 1.3.3.6, 1.3.8.9, 1.3.99.-
   FAD + H+ + Palmitoyl-CoA <-> (2E)-Hexadecenoyl-CoA + FADH2  (cytosol)
   Genes: MDA3822151.1 or MDA3822596.1

9. Hexanoyl-CoA:(acceptor) 2,3-oxidoreductase (rxn03251_c0), EC 1.3.3.6, 1.3.8.1, 1.3.99.-
   FAD + H+ + Hexanoyl-CoA <-> (2E)-Hexenoyl-CoA + FADH2  (cytosol)
   Genes: MDA3822151.1 or MDA3822596.1

10. Acetyl-CoA:acetyl-CoA C-acetyltransferase (rxn00178_c0), EC 2.3.1.9
   2 Acetyl-CoA -> CoA + Acetoacetyl-CoA  (cytosol)

Genes: MDA3822151.1, MDA3822596.1, MDA3822263.1